Taurine and hypotaurine metabolism in Burkholderia gladioli (strain BSR3)
Subsystem of Path2Models BMID000000140602, a genome-scale metabolic model of Burkholderia gladioli (strain BSR3). It holds 7 reactions and 16 genes.
The model assigns no subsystems; reactions are grouped by the KEGG pathway of their KEGG reaction, so a group may be only a fragment of its pathway. Arrows are two-way because the pipeline did not curate directions.

reaction | equation | compartment | EC | gene rule | PMID
L-glutamate:NAD+ oxidoreductase (deaminating) | H2O + NAD(+) + L-glutamate ⇌ H(+) + NADH(2-) + NH4(+) + 2-oxoglutarate | intracellular | 1.4.1.2, 1.4.1.3, 1.4.1.4 | bgla_1g05960 or bgla_1g03590 or bgla_2g17640 | -
Taurine, 2-oxoglutarate:O2 oxidoreductase (sulfite-forming) | CO(2) + ammonioacetaldehyde + succinate(2-) + HSO(3)(-) ⇌ 2-oxoglutarate + taurine + dioxygen | intracellular | 1.14.11.17 | bgla_2g15270 or MetaCyc_GHSQ_5498_MONOMER | -
L-Cysteine:oxygen oxidoreductase | H(+) + 3-sulfino-L-alanine ⇌ dioxygen + L-cysteine zwitterion | intracellular | 1.13.11.20 | MetaCyc_GHSQ_6290_MONOMER | -
(5-L-glutamyl)-peptide:taurine 5-glutamyltransferase | taurine + (5-L-Glutamyl)-peptide ⇌ a peptide + 5-Glutamyl-taurine | intracellular | 2.3.2.2 | bgla_1g26410 or bgla_1g35690 or bgla_2g06580 or bgla_2g09780 or bgla_2g16760 | -
L-Alanine:NAD+ oxidoreductase (deaminating) | H2O + L-alanine zwitterion + NAD(+) ⇌ H(+) + NADH(2-) + NH4(+) + pyruvate | intracellular | 1.4.1.1 | bgla_1g23240 | -
acetyl-CoA:phosphate acetyltransferase | CoA + acetyl phosphate(2-) ⇌ acetyl-CoA(4-) + phosphate | intracellular | 2.3.1.8 | bgla_1g21230 or MetaCyc_GHSQ_263_MONOMER | -
ATP:acetate phosphotransferase | acetyl phosphate(2-) + ADP ⇌ acetate + ATP | intracellular | 2.7.2.1, 2.7.2.15 | bgla_1g21210 or MetaCyc_GHSQ_2159_MONOMER | -

Genes: bgla_1g05960, bgla_1g03590, bgla_2g17640, bgla_2g15270, MetaCyc_GHSQ_5498_MONOMER, bgla_1g21230, MetaCyc_GHSQ_263_MONOMER, bgla_1g26410, bgla_1g35690, bgla_2g06580, bgla_2g09780, bgla_2g16760, bgla_1g21210, MetaCyc_GHSQ_2159_MONOMER, bgla_1g23240, MetaCyc_GHSQ_6290_MONOMER